Organism: Mus musculus
Category: Metabolite Pathway / Metabolic

## Description
A triglyceride (TG, triacylglycerol, TAG, or triacylglyceride) is an ester derived from glycerol and three fatty acids. Triglycerides are the main constituents of body fat in humans and other animals, as well as vegetable fat. They are also present in the blood to enable the bidirectional transference of adipose fat and blood glucose from the liver, and are a major component of human skin oils. (Wikipedia) De novo biosynthesis of triglycerides is also known as the phosphatidic acid pathway, and it is mainly associated with the liver and adipose tissue. All membrane-localized enzymes are coloured dark green in the image. First, dihydroxyacetone phosphate (or glycerone phosphate) from glycolysis is used by the cytosolic enzyme glycerol-3-phosphate dehydrogenase [NAD(+)] to synthesize sn-glycerol 3-phosphate. Second, the mitochondrial outer membrane enzyme glycerol-3-phosphate acyltransferase esterifies an acyl-group to the sn-1 position of sn-glycerol 3-phosphate to form 1-acyl-sn-glycerol 3-phosphate (lysophosphatidic acid or LPA). The next three steps are localized to the endoplasmic reticulum membrane. The enzyme 1-acyl-sn-glycerol-3-phosphate acyltransferase converts LPA into phosphatidic acid (1,2-diacyl-sn-glycerol 3-phosphate) by esterifying an acyl-group to the sn-2 position of the glycerol backbone. Next, magnesium-dependent phosphatidate phosphatase catalyzes the conversion of phosphatidic acid into diacylglycerol. Last, the enzyme diacylglycerol O-acyltransferase synthesizes triacylglycerol from diacylglycerol and a fatty acyl-CoA.

## Proteins
Glycerol-3-phosphate dehydrogenase [NAD(+)], cytoplasmic (Gpd1, P13707)

## Metabolites
Anteisopentacosanoyl-CoA; Coenzyme A; Decanoyl-CoA; DG(i-24:0/10:0/0:0); Dihydroxyacetone phosphate; Glycerol 3-phosphate; Hydrogen Ion; Isotetracosanoyl-CoA; LysoPA(i-24:0/0:0); NAD; NADH; PA(i-24:0/10:0); Phosphate; TG(i-24:0/10:0/a-25:0); Water

## Reactions among these elements
1. Dihydroxyacetone phosphate + NADH => Glycerol 3-phosphate + NAD; catalyst: Glycerol-3-phosphate dehydrogenase [NAD(+)], cytoplasmic (Gpd1)
2. Isotetracosanoyl-CoA + Glycerol 3-phosphate => Coenzyme A + LysoPA(i-24:0/0:0); catalyst: Glycerol-3-phosphate acyltransferase (Gpam)
3. LysoPA(i-24:0/0:0) + Decanoyl-CoA => Coenzyme A + PA(i-24:0/10:0); catalyst: 1-Acyl-sn-glycerol-3-phosphate acyltransferase
4. PA(i-24:0/10:0) + Water => DG(i-24:0/10:0/0:0) + Phosphate; catalyst: Phosphatidate phosphatase
5. DG(i-24:0/10:0/0:0) + Anteisopentacosanoyl-CoA => TG(i-24:0/10:0/a-25:0) + Coenzyme A; catalyst: Diacylglycerol O-acyltransferase

## References
PMID 3027100, PMID 3755721, PMID 3015943, PMID 1721057, PMID 16682971, PMID 16141072, PMID 9299423, PMID 14656967, PMID 15367102, PMID 11792863, PMID 11138012, PMID 9789033

Pathway: De Novo Triacylglycerol Biosynthesis TG(i-24:0/10:0/a-25:0) (SMP0149445)